# Cardiolipin Biosynthesis CL(18:1(9Z)/18:2(9Z,12Z)/20:1(11Z)/22:1(13Z)) (SMP0081646, PW082662)

Organism: Arabidopsis thaliana
Category: Metabolic

## Description
Cardiolipin (CL) is an important component of the inner mitochondrial membrane, and it is essential for the optimal function of numerous enzymes that are involved in mitochondrial energy metabolism (Wikipedia). Cardiolipin biosynthesis occurs mainly in the mitochondria. All membrane-localized enzymes are coloured dark green in the image. First, dihydroxyacetone phosphate (or glycerone phosphate) from glycolysis is used by the chloroplastic enzyme glycerol-3-phosphate dehydrogenase [NAD(+)] to synthesize sn-glycerol 3-phosphate. Second, the mitochondrial enzyme glycerol-3-phosphate acyltransferase esterifies an acyl-group to the sn-1 position of sn-glycerol 3-phosphate to form 1-acyl-sn-glycerol 3-phosphate (lysophosphatidic acid or LPA). Third, the enzyme 1-acyl-sn-glycerol-3-phosphate acyltransferase converts LPA into phosphatidic acid (PA or 1,2-diacyl-sn-glycerol 3-phosphate) by esterifying an acyl-group to the sn-2 position of the glycerol backbone. PA is then transferred to the inner mitochondrial membrane to continue cardiolipin synthesis. Fourth, magnesium-dependent phosphatidate cytidylyltransferase catalyzes the conversion of PA into CDP-diacylglycerol. Fifth, CDP-diacylglycerol--glycerol-3-phosphate 3-phosphatidyltransferase synthesizes phosphatidylglycerophosphate (PGP). Sixth, phosphatidylglycerophosphatase and protein-tyrosine phosphatase dephosphorylates PGP to form phosphatidylglycerol (PG). Last, cardiolipin synthase catalyzes the synthesis of cardiolipin by transferring a phosphatidyl group from a second CDP-diacylglycerol to PG. It requires a divalent metal cation cofactor.

## Reactions
1. NADH + Dihydroxyacetone phosphate + Hydrogen Ion => NAD + Glycerol 3-phosphate; enzyme: Glycerol-3-phosphate dehydrogenase [NAD(+)], chloroplastic (DHAPRD)
2. Oleoyl-CoA + Glycerol 3-phosphate => Coenzyme A + LPA(18:1(9Z)/0:0); enzyme: glycerol-3-phosphate acyltransferase 1 (GPAT1)
3. Linoleoyl-CoA + LPA(18:1(9Z)/0:0) => Coenzyme A + PA(18:1(9Z)/18:2(9Z,12Z)); enzyme: 1-acyl-sn-glycerol-3-phosphate acyltransferase 3 (LPAT3)
4. Transport: PA(18:1(9Z)/18:2(9Z,12Z)) [Mitochondrial Outer Membrane] => PA(18:1(9Z)/18:2(9Z,12Z)) [Mitochondrial Inner Membrane]
5. Cytidine triphosphate + PA(18:1(9Z)/18:2(9Z,12Z)) => CDP-DG(18:1(9Z)/18:2(9Z,12Z)) + Pyrophosphate; enzyme: Phosphatidate cytidylyltransferase 1 (CDS1); EC 2.7.7.41
6. CDP-DG(18:1(9Z)/18:2(9Z,12Z)) + Glycerol 3-phosphate => Cytidine monophosphate + PGP(18:1(9Z)/18:2(9Z,12Z)); enzyme: CDP-diacylglycerol--glycerol-3-phosphate 3-phosphatidyltransferase 1, chloroplastic (PGP1); EC 2.7.8.5
7. Water + PGP(18:1(9Z)/18:2(9Z,12Z)) => PG(18:1(9Z)/18:2(9Z,12Z)) + Phosphate; enzyme: Putative dual specificity protein phosphatase DSP8 (AT2G35680)
8. PG(18:1(9Z)/18:2(9Z,12Z)) + CDP-DG(20:1(11Z)/22:1(13Z)) => Cytidine monophosphate + CL(18:1(9Z)/18:2(9Z,12Z)/20:1(11Z)/22:1(13Z)); enzyme: Cardiolipin synthase (CMP-forming), mitochondrial (CLS)

## Linked pathways
Glycolysis via Dihydroxyacetone phosphate

## Proteins
Cardiolipin synthase (CMP-forming), mitochondrial (CLS, Q93YW7); Phosphatidate cytidylyltransferase 1 (CDS1, O04928); 1-acyl-sn-glycerol-3-phosphate acyltransferase 3 (LPAT3, Q9SYC8); Putative dual specificity protein phosphatase DSP8 (AT2G35680, Q9ZQP1); glycerol-3-phosphate acyltransferase 1 (GPAT1, Q9SHJ5); CDP-diacylglycerol--glycerol-3-phosphate 3-phosphatidyltransferase 1, chloroplastic (PGP1, O80952); Glycerol-3-phosphate dehydrogenase [NAD(+)] 1, chloroplastic (DHAPRD, Q9SCX9)

## Metabolites
CDP-DG(18:1(9Z)/18:2(9Z,12Z)); CDP-DG(20:1(11Z)/22:1(13Z)); CL(18:1(9Z)/18:2(9Z,12Z)/20:1(11Z)/22:1(13Z)); Coenzyme A; Cytidine monophosphate; Cytidine triphosphate; Dihydroxyacetone phosphate; Glycerol 3-phosphate; Hydrogen Ion; LPA(18:1(9Z)/0:0); Linoleoyl-CoA; NAD; NADH; Oleoyl-CoA; PA(18:1(9Z)/18:2(9Z,12Z)); PG(18:1(9Z)/18:2(9Z,12Z)); PGP(18:1(9Z)/18:2(9Z,12Z)); Phosphate; Pyrophosphate; Water